A KEGG organism pathway
Organism: Candidatus Electrothrix sp. GW3-4 (Prokaryotes > Bacteria > Thermodesulfobacteriota > Electrothrix)
Genes are placed on KEGG's reference pathway by orthology. The organism may not use every step.
Only part of this genome's gene assignments is listed here.

## Reactions
* Adenylyl sulfate => Sulfite. AMP + Sulfite + FAD <=> Adenylyl sulfate + FADH2 (R08553, EC 1.8.99.2). Catalysed by adenylylsulfate reductase, subunit A: aprA (WGN25_02260); adenylylsulfate reductase, subunit B: aprB (WGN25_02255).
* Sulfite => Protein-trisulfide. Protein-trisulfide + NAD+ + 3 H2O <=> Protein dithiol + Sulfite + NADH + H+ (R00861, EC 1.8.1.22). Catalysed by dissimilatory sulfite reductase alpha subunit: dsrA (WGN25_19020).
* Protein-trisulfide => Hydrogen sulfide. Hydrogen sulfide + Protein dithiol + 2 p-Benzoquinone <=> Protein-trisulfide + 2 Hydroquinone (R13227, EC 1.8.5.10). Catalysed by [DsrC]-trisulfide reductase subunit M: dsrM (WGN25_00320).
* Hydrogen sulfide => L-Cysteine. O-Acetyl-L-serine + Hydrogen sulfide <=> L-Cysteine + Acetate (R00897, EC 2.5.1.47). Catalysed by cysteine synthase: cysK (WGN25_15920).

The pathway described above: Sulfur cycle - Candidatus Electrothrix sp. GW3-4
KEGG pathway elgw01320
Class: Pathway map

## Modules complete in this genome
* Cysteine biosynthesis, serine => cysteine (M00021)
